Reactions with no subsystem in Saccharomyces cerevisiae S288C (part 81 of 132)
Subsystem of modelSCE_EST (edkerk/pcSecYeastSpecies), a genome-scale metabolic model of Saccharomyces cerevisiae S288C. It holds 21264 reactions and 874 genes.

16121. YKL220C_ERNG_FLIV_NG_Mns1p_complex ER demanosylation I (YKL220C_ERNG_FLIV_NG_sec_Mns1p_complex)
   5 H2O + YKL220C_M9 -> 5 D-mannose + YKL220C_M8  (endoplasmic reticulum)

16122. YKL220C_M8_COPII_TransM_ERGL1B_sec_Sec12p_Sar1p_Sec23p_Sec24p_Bet1p_Bos1p_complex Pre budding complex forming for soluble proteins (YKL220C_COPII_TransM_ERGL1B_sec_Sec12p_Sar1p_Sec23p_Sec24p_Bet1p_Bos1p_complex)
   H2O + GTP + YKL220C_M8 -> H+ + phosphate + GDP + YKL220C_M8_COP_coated  (endoplasmic reticulum)

16123. YKL220C M9 ERAD misfold sec Kar2p complex (YKL220C_misfold_ERAD_sec_Kar2p_complex)
   18 H2O + 18 ATP + YKL220C_M9 -> 18 H+ + 18 phosphate + 18 ADP + YKL220C_M9_misf  (endoplasmic reticulum)

16124. YKL220C M9 ERAD2B (YKL220C_ERAD2B)
   YKL220C_M9_misf -> YKL220C_M9_misf_G1  (endoplasmic reticulum)

16125. YKL220C_M9_ER demanosylation_s_ERAD3A_sec_Mns1p_complex (YKL220C_ERAD3A_sec_Mns1p_complex)
   5 H2O + YKL220C_M9_misf_G1 -> 5 D-mannose + YKL220C_M9_misf_G2  (endoplasmic reticulum)

16126. YKL220C_M9_ERNG_FL_NG_Htm1p_Pdi1P complex ER demanosylation (YKL220C_ERAD4A_sec_Mnl1p_Pdi1p_complex)
   5 H2O + YKL220C_M9_misf_G2 -> 5 D-mannose + YKL220C_M9_misf_G3  (endoplasmic reticulum)

16127. YKL220C M9 GPImisfoldII (YKL220C_ERAD5B)
   YKL220C_M9_misf_G3 -> YKL220C_M9_misf_G4  (endoplasmic reticulum)

16128. YKL220C_M9_Survaliancecplx formation of misfoled protein_Yos9p_Hrd3p_Hrd1p_Usa1p_Der1p (YKL220C_ERADL_sec_Cue1p_Ubc6p_Ubc7p_Yos9p_Hrd1p_Hrd3p_Der1p_Usa1p_complex)
   YKL220C_M9_misf_G4 -> YKL220C_M9_misf_G5  (endoplasmic reticulum)

16129. YKL220C M9 cycle accumulation (YKL220C_cycle_accumulation)
   YKL220C_M9_misf -> YKL220C_M9_misf2  (endoplasmic reticulum)

16130. YKL220C M9 cycle accumulation sec acc kar2p complex (YKL220C_cycle_accumulation_sec_acc_Kar2p_complex)
   180 H2O + 180 ATP + YKL220C_M9_misf2 -> 180 H+ + 180 phosphate + 180 ADP + YKL220C_M9_misfolding_acc  (endoplasmic reticulum)

16131. YKR031C_Post_translation_PSTA_sec_RAC_complex
   YKR031C_peptide -> YKR031C_translocate_1  (cytoplasm)

16132. YKR031C_Post_translation_PSTA_sec_Ssa1_Ydj1_Snl1_complex
   H2O + ATP + YKR031C_translocate_1 -> H+ + phosphate + ADP + YKR031C_translocate_2  (cytoplasm)

16133. YKR031C_Post_translation_PSTA_sec_SEC61SEC63C_complex
   YKR031C_translocate_2 -> YKR031C_translocate_3  (cytoplasm)

16134. YKR039W_Post_translation_PSTA_sec_RAC_complex
   YKR039W_peptide -> YKR039W_translocate_1  (cytoplasm)

16135. YKR039W_Post_translation_PSTA_sec_Ssa1_Ydj1_Snl1_complex
   H2O + ATP + YKR039W_translocate_1 -> H+ + phosphate + ADP + YKR039W_translocate_2  (cytoplasm)

16136. YKR039W_Post_translation_PSTA_sec_SEC61SEC63C_complex
   YKR039W_translocate_2 -> YKR039W_translocate_3  (cytoplasm)

16137. YKR053C_Post_translation_PSTA_sec_RAC_complex
   YKR053C_peptide -> YKR053C_translocate_1  (cytoplasm)

16138. YKR053C_Post_translation_PSTA_sec_Ssa1_Ydj1_Snl1_complex
   H2O + ATP + YKR053C_translocate_1 -> H+ + phosphate + ADP + YKR053C_translocate_2  (cytoplasm)

16139. YKR053C_Post_translation_PSTA_sec_SEC61SEC63C_complex
   YKR053C_translocate_2 -> YKR053C_translocate_3  (cytoplasm)

16140. YKR053C_ERNG_NG_OSTC_complex ER N-glycosylation (YKR053C_ERNG_NG_sec_OSTC_complex)
   Glucose(3)Mannose(9)GlucoseNAc(2)-PP-dolichol + YKR053C -> dolichyl phosphate + YKR053C_G3M9  (endoplasmic reticulum)

16141. YKR053C_ERNG_FLI_NG_Cwh41p_complex ER Glycan trimming I (YKR053C_ERNG_FLI_NG_sec_Cwh41p_complex)
   H2O + YKR053C_G3M9 -> D-glucose + YKR053C_G2M9  (endoplasmic reticulum)

16142. YKR053C_ERNG_FLII_NG_Rot2p_complex ER Glycan trimming II (YKR053C_ERNG_FLII_NG_sec_Rot2p_complex)
   H2O + YKR053C_G2M9 -> D-glucose + YKR053C_G1M9  (endoplasmic reticulum)

16143. YKR053C_ERNG_FLIII_NG_Rot2p_complex ER Glycan trimming III (YKR053C_ERNG_FLIII_NG_sec_Rot2p_complex)
   H2O + YKR053C_G1M9 -> D-glucose + YKR053C_M9  (endoplasmic reticulum)

16144. YKR053C_ERNG_FLIV_NG_Mns1p_complex ER demanosylation I (YKR053C_ERNG_FLIV_NG_sec_Mns1p_complex)
   H2O + YKR053C_M9 -> D-mannose + YKR053C_M8  (endoplasmic reticulum)

16145. YKR053C_M8_COPII_TransM_ERGL1B_sec_Sec12p_Sar1p_Sec23p_Sec24p_Bet1p_Bos1p_complex Pre budding complex forming for soluble proteins (YKR053C_COPII_TransM_ERGL1B_sec_Sec12p_Sar1p_Sec23p_Sec24p_Bet1p_Bos1p_complex)
   H2O + GTP + YKR053C_M8 -> H+ + phosphate + GDP + YKR053C_M8_COP_coated  (endoplasmic reticulum)

16146. YKR053C M9 ERAD misfold sec Kar2p complex (YKR053C_misfold_ERAD_sec_Kar2p_complex)
   10 H2O + 10 ATP + YKR053C_M9 -> 10 H+ + 10 phosphate + 10 ADP + YKR053C_M9_misf  (endoplasmic reticulum)

16147. YKR053C M9 ERAD2B (YKR053C_ERAD2B)
   YKR053C_M9_misf -> YKR053C_M9_misf_G1  (endoplasmic reticulum)

16148. YKR053C_M9_ER demanosylation_s_ERAD3A_sec_Mns1p_complex (YKR053C_ERAD3A_sec_Mns1p_complex)
   H2O + YKR053C_M9_misf_G1 -> D-mannose + YKR053C_M9_misf_G2  (endoplasmic reticulum)

16149. YKR053C_M9_ERNG_FL_NG_Htm1p_Pdi1P complex ER demanosylation (YKR053C_ERAD4A_sec_Mnl1p_Pdi1p_complex)
   H2O + YKR053C_M9_misf_G2 -> D-mannose + YKR053C_M9_misf_G3  (endoplasmic reticulum)

16150. YKR053C M9 GPImisfoldII (YKR053C_ERAD5B)
   YKR053C_M9_misf_G3 -> YKR053C_M9_misf_G4  (endoplasmic reticulum)

16151. YKR053C M9 sec Cue1p Ubc6p Ubc7p Hrd1p Hrd3p Der1p complex (YKR053C_ERADM_sec_Cue1p_Ubc6p_Ubc7p_Hrd1p_Hrd3p_Der1p_complex)
   YKR053C_M9_misf_G4 -> YKR053C_M9_misf_G5  (endoplasmic reticulum)

16152. YKR053C M9 ERADM2 sec Cue1p Ubc6p Ubc7p Doa10p complex (YKR053C_ERADM2_sec_Cue1p_Ubc6p_Ubc7p_Doa10p_complex)
   YKR053C_M9_misf_G4 -> YKR053C_M9_misf_G5  (endoplasmic reticulum)

16153. YKR053C M9 cycle accumulation (YKR053C_cycle_accumulation)
   YKR053C_M9_misf -> YKR053C_M9_misf2  (endoplasmic reticulum)

16154. YKR053C M9 cycle accumulation sec acc kar2p complex (YKR053C_cycle_accumulation_sec_acc_Kar2p_complex)
   100 H2O + 100 ATP + YKR053C_M9_misf2 -> 100 H+ + 100 phosphate + 100 ADP + YKR053C_M9_misfolding_acc  (endoplasmic reticulum)

16155. YKR058W signal peptide recognition (YKR058W_co_translation_TC_sec_SRPC_complex)
   YKR058W_peptide -> YKR058W_translocate_1  (cytoplasm)

16156. YKR058W signal peptide recognition (YKR058W_co_translation_TC_sec_SRC_complex)
   YKR058W_translocate_1 -> YKR058W_translocate_2  (cytoplasm)

16157. Biding of YKR058W-SRPC-SRC to the translocator SEC61C SRCPC and SRC dissociation (YKR058W_co_translation_TC_sec_SEC61C_complex)
   2 H2O + 2 GTP + YKR058W_translocate_2 -> H+ + 2 phosphate + 2 GDP + YKR058W_translocate_3  (cytoplasm)

16158. Biding of YKR058W-SRPC-SRC to the translocator SEC61C alternative SRCPC and SRC dissociation (YKR058W_co_translation_TC_sec_SSH1C_complex)
   2 H2O + 2 GTP + YKR058W_translocate_2 -> H+ + 2 phosphate + 2 GDP + YKR058W_translocate_3  (cytoplasm)

16159. YKR061W signal peptide recognition (YKR061W_co_translation_TC_sec_SRPC_complex)
   YKR061W_peptide -> YKR061W_translocate_1  (cytoplasm)

16160. YKR061W signal peptide recognition (YKR061W_co_translation_TC_sec_SRC_complex)
   YKR061W_translocate_1 -> YKR061W_translocate_2  (cytoplasm)

16161. Biding of YKR061W-SRPC-SRC to the translocator SEC61C SRCPC and SRC dissociation (YKR061W_co_translation_TC_sec_SEC61C_complex)
   2 H2O + 2 GTP + YKR061W_translocate_2 -> H+ + 2 phosphate + 2 GDP + YKR061W_translocate_3  (cytoplasm)

16162. Biding of YKR061W-SRPC-SRC to the translocator SEC61C alternative SRCPC and SRC dissociation (YKR061W_co_translation_TC_sec_SSH1C_complex)
   2 H2O + 2 GTP + YKR061W_translocate_2 -> H+ + 2 phosphate + 2 GDP + YKR061W_translocate_3  (cytoplasm)

16163. YKR061W_ERNG_NG_OSTC_complex ER N-glycosylation (YKR061W_ERNG_NG_sec_OSTC_complex)
   4 Glucose(3)Mannose(9)GlucoseNAc(2)-PP-dolichol + YKR061W -> 4 dolichyl phosphate + YKR061W_G3M9  (endoplasmic reticulum)

16164. YKR061W_ERNG_FLI_NG_Cwh41p_complex ER Glycan trimming I (YKR061W_ERNG_FLI_NG_sec_Cwh41p_complex)
   4 H2O + YKR061W_G3M9 -> 4 D-glucose + YKR061W_G2M9  (endoplasmic reticulum)

16165. YKR061W_ERNG_FLII_NG_Rot2p_complex ER Glycan trimming II (YKR061W_ERNG_FLII_NG_sec_Rot2p_complex)
   4 H2O + YKR061W_G2M9 -> 4 D-glucose + YKR061W_G1M9  (endoplasmic reticulum)

16166. YKR061W_ERNG_FLIII_NG_Rot2p_complex ER Glycan trimming III (YKR061W_ERNG_FLIII_NG_sec_Rot2p_complex)
   4 H2O + YKR061W_G1M9 -> 4 D-glucose + YKR061W_M9  (endoplasmic reticulum)

16167. YKR061W_ERNG_FLIV_NG_Mns1p_complex ER demanosylation I (YKR061W_ERNG_FLIV_NG_sec_Mns1p_complex)
   4 H2O + YKR061W_M9 -> 4 D-mannose + YKR061W_M8  (endoplasmic reticulum)

16168. YKR061W_M8_COPII_TransM_ERGL1B_sec_Sec12p_Sar1p_Sec23p_Sec24p_Bet1p_Bos1p_complex Pre budding complex forming for soluble proteins (YKR061W_COPII_TransM_ERGL1B_sec_Sec12p_Sar1p_Sec23p_Sec24p_Bet1p_Bos1p_complex)
   H2O + GTP + YKR061W_M8 -> H+ + phosphate + GDP + YKR061W_M8_COP_coated  (endoplasmic reticulum)

16169. YKR061W M9 ERAD misfold sec Kar2p complex (YKR061W_misfold_ERAD_sec_Kar2p_complex)
   11 H2O + 11 ATP + YKR061W_M9 -> 11 H+ + 11 phosphate + 11 ADP + YKR061W_M9_misf  (endoplasmic reticulum)

16170. YKR061W M9 ERAD2B (YKR061W_ERAD2B)
   YKR061W_M9_misf -> YKR061W_M9_misf_G1  (endoplasmic reticulum)

16171. YKR061W_M9_ER demanosylation_s_ERAD3A_sec_Mns1p_complex (YKR061W_ERAD3A_sec_Mns1p_complex)
   4 H2O + YKR061W_M9_misf_G1 -> 4 D-mannose + YKR061W_M9_misf_G2  (endoplasmic reticulum)

16172. YKR061W_M9_ERNG_FL_NG_Htm1p_Pdi1P complex ER demanosylation (YKR061W_ERAD4A_sec_Mnl1p_Pdi1p_complex)
   4 H2O + YKR061W_M9_misf_G2 -> 4 D-mannose + YKR061W_M9_misf_G3  (endoplasmic reticulum)

16173. YKR061W M9 GPImisfoldII (YKR061W_ERAD5B)
   YKR061W_M9_misf_G3 -> YKR061W_M9_misf_G4  (endoplasmic reticulum)

16174. YKR061W_M9_Survaliancecplx formation of misfoled protein_Yos9p_Hrd3p_Hrd1p_Usa1p_Der1p (YKR061W_ERADL_sec_Cue1p_Ubc6p_Ubc7p_Yos9p_Hrd1p_Hrd3p_Der1p_Usa1p_complex)
   YKR061W_M9_misf_G4 -> YKR061W_M9_misf_G5  (endoplasmic reticulum)

16175. YKR061W M9 cycle accumulation (YKR061W_cycle_accumulation)
   YKR061W_M9_misf -> YKR061W_M9_misf2  (endoplasmic reticulum)

16176. YKR061W M9 cycle accumulation sec acc kar2p complex (YKR061W_cycle_accumulation_sec_acc_Kar2p_complex)
   110 H2O + 110 ATP + YKR061W_M9_misf2 -> 110 H+ + 110 phosphate + 110 ADP + YKR061W_M9_misfolding_acc  (endoplasmic reticulum)

16177. YKR067W folding into c (YKR067W_folding_c)
   YKR067W_peptide -> YKR067W_folding  (cytoplasm)

16178. YKR067W Misfolding (YKR067W_misfold_c)
   YKR067W_folding -> YKR067W_misfolding  (cytoplasm)

16179. YKR067W Misfolding (YKR067W_degradation_misfolding_c)
   YKR067W_misfolding -> YKR067W_subunit  (cytoplasm)

16180. r_YKR067W_subunit_degradation
   965 H2O + 965 ATP + YKR067W_subunit -> 965 H+ + 965 phosphate + 37 L-glutamate + 11 L-methionine + 47 L-alanine + 19 L-glutamine + 965 ADP + 36 L-aspartate + 34 L-glycine + 41 L-arginine + 32 L-asparagine + 68 L-serine + 8 L-cysteine + 16 L-histidine + 57 L-isoleucine + 41 L-proline + 39 L-threonine + 4 L-tryptophan + 27 L-tyrosine + 72 L-leucine + 61 L-lysine + 39 L-phenylalanine + 55 L-valine  (cytoplasm)

16181. YKR069W folding into c (YKR069W_folding_c)
   YKR069W_peptide -> YKR069W_folding  (cytoplasm)

16182. YKR069W Misfolding (YKR069W_misfold_c)
   YKR069W_folding -> YKR069W_misfolding  (cytoplasm)

16183. YKR069W Misfolding (YKR069W_degradation_misfolding_c)
   YKR069W_misfolding -> YKR069W_subunit  (cytoplasm)

16184. r_YKR069W_subunit_degradation
   770 H2O + 770 ATP + YKR069W_subunit -> 770 H+ + 770 phosphate + 44 L-glutamate + 10 L-methionine + 25 L-alanine + 22 L-glutamine + 770 ADP + 32 L-aspartate + 44 L-glycine + 29 L-arginine + 23 L-asparagine + 39 L-serine + 7 L-cysteine + 10 L-histidine + 45 L-isoleucine + 34 L-proline + 35 L-threonine + 6 L-tryptophan + 10 L-tyrosine + 62 L-leucine + 42 L-lysine + 27 L-phenylalanine + 48 L-valine  (cytoplasm)

16185. YKR076W folding into c (YKR076W_folding_c)
   YKR076W_peptide -> YKR076W_folding  (cytoplasm)

16186. YKR076W Misfolding (YKR076W_misfold_c)
   YKR076W_folding -> YKR076W_misfolding  (cytoplasm)

16187. YKR076W Misfolding (YKR076W_degradation_misfolding_c)
   YKR076W_misfolding -> YKR076W_subunit  (cytoplasm)

16188. r_YKR076W_subunit_degradation
   481 H2O + 481 ATP + YKR076W_subunit -> 481 H+ + 481 phosphate + 23 L-glutamate + 4 L-methionine + 19 L-alanine + 12 L-glutamine + 481 ADP + 29 L-aspartate + 17 L-glycine + 20 L-arginine + 15 L-asparagine + 27 L-serine + 3 L-cysteine + 14 L-histidine + 23 L-isoleucine + 14 L-proline + 23 L-threonine + 10 L-tryptophan + 20 L-tyrosine + 27 L-leucine + 28 L-lysine + 20 L-phenylalanine + 23 L-valine  (cytoplasm)

16189. YKR080W folding into c (YKR080W_folding_c)
   YKR080W_peptide -> YKR080W_folding  (cytoplasm)

16190. YKR080W Misfolding (YKR080W_misfold_c)
   YKR080W_folding -> YKR080W_misfolding  (cytoplasm)

16191. YKR080W Misfolding (YKR080W_degradation_misfolding_c)
   YKR080W_misfolding -> YKR080W_subunit  (cytoplasm)

16192. r_YKR080W_subunit_degradation
   416 H2O + 416 ATP + YKR080W_subunit -> 416 H+ + 416 phosphate + 24 L-glutamate + 8 L-methionine + 18 L-alanine + 9 L-glutamine + 416 ADP + 17 L-aspartate + 18 L-glycine + 12 L-arginine + 26 L-asparagine + 16 L-serine + 6 L-cysteine + 5 L-histidine + 19 L-isoleucine + 11 L-proline + 15 L-threonine + L-tryptophan + 16 L-tyrosine + 33 L-leucine + 28 L-lysine + 11 L-phenylalanine + 28 L-valine  (cytoplasm)

16193. YKR089C folding into c (YKR089C_folding_c)
   YKR089C_peptide -> YKR089C_folding  (cytoplasm)

16194. YKR089C Misfolding (YKR089C_misfold_c)
   YKR089C_folding -> YKR089C_misfolding  (cytoplasm)

16195. YKR089C Misfolding (YKR089C_degradation_misfolding_c)
   YKR089C_misfolding -> YKR089C_subunit  (cytoplasm)

16196. r_YKR089C_subunit_degradation
   1183 H2O + 1183 ATP + YKR089C_subunit -> 1183 H+ + 1183 phosphate + 57 L-glutamate + 23 L-methionine + 38 L-alanine + 30 L-glutamine + 1183 ADP + 53 L-aspartate + 46 L-glycine + 51 L-arginine + 57 L-asparagine + 103 L-serine + 9 L-cysteine + 23 L-histidine + 62 L-isoleucine + 41 L-proline + 56 L-threonine + 8 L-tryptophan + 22 L-tyrosine + 96 L-leucine + 62 L-lysine + 37 L-phenylalanine + 37 L-valine  (cytoplasm)

16197. YKR093W_Post_translation_PSTA_sec_RAC_complex
   YKR093W_peptide -> YKR093W_translocate_1  (cytoplasm)

16198. YKR093W_Post_translation_PSTA_sec_Ssa1_Ydj1_Snl1_complex
   H2O + ATP + YKR093W_translocate_1 -> H+ + phosphate + ADP + YKR093W_translocate_2  (cytoplasm)

16199. YKR093W_Post_translation_PSTA_sec_SEC61SEC63C_complex
   YKR093W_translocate_2 -> YKR093W_translocate_3  (cytoplasm)

16200. YKR097W folding into c (YKR097W_folding_c)
   YKR097W_peptide -> YKR097W_folding  (cytoplasm)

16201. YKR097W Misfolding (YKR097W_misfold_c)
   YKR097W_folding -> YKR097W_misfolding  (cytoplasm)

16202. YKR097W Misfolding (YKR097W_degradation_misfolding_c)
   YKR097W_misfolding -> YKR097W_subunit  (cytoplasm)

16203. r_YKR097W_subunit_degradation
   713 H2O + 713 ATP + YKR097W_subunit -> 713 H+ + 713 phosphate + 36 L-glutamate + 15 L-methionine + 43 L-alanine + 15 L-glutamine + 713 ADP + 27 L-aspartate + 36 L-glycine + 21 L-arginine + 27 L-asparagine + 42 L-serine + 10 L-cysteine + 16 L-histidine + 36 L-isoleucine + 31 L-proline + 39 L-threonine + 8 L-tryptophan + 22 L-tyrosine + 40 L-leucine + 32 L-lysine + 21 L-phenylalanine + 33 L-valine  (cytoplasm)

16204. YLL015W_Post_translation_PSTA_sec_RAC_complex
   YLL015W_peptide -> YLL015W_translocate_1  (cytoplasm)

16205. YLL015W_Post_translation_PSTA_sec_Ssa1_Ydj1_Snl1_complex
   H2O + ATP + YLL015W_translocate_1 -> H+ + phosphate + ADP + YLL015W_translocate_2  (cytoplasm)

16206. YLL015W_Post_translation_PSTA_sec_SEC61SEC63C_complex
   YLL015W_translocate_2 -> YLL015W_translocate_3  (cytoplasm)

16207. YLL015W_ERNG_NG_OSTC_complex ER N-glycosylation (YLL015W_ERNG_NG_sec_OSTC_complex)
   Glucose(3)Mannose(9)GlucoseNAc(2)-PP-dolichol + YLL015W -> dolichyl phosphate + YLL015W_G3M9  (endoplasmic reticulum)

16208. YLL015W_ERNG_FLI_NG_Cwh41p_complex ER Glycan trimming I (YLL015W_ERNG_FLI_NG_sec_Cwh41p_complex)
   H2O + YLL015W_G3M9 -> D-glucose + YLL015W_G2M9  (endoplasmic reticulum)

16209. YLL015W_ERNG_FLII_NG_Rot2p_complex ER Glycan trimming II (YLL015W_ERNG_FLII_NG_sec_Rot2p_complex)
   H2O + YLL015W_G2M9 -> D-glucose + YLL015W_G1M9  (endoplasmic reticulum)

16210. YLL015W_ERNG_FLIII_NG_Rot2p_complex ER Glycan trimming III (YLL015W_ERNG_FLIII_NG_sec_Rot2p_complex)
   H2O + YLL015W_G1M9 -> D-glucose + YLL015W_M9  (endoplasmic reticulum)

16211. YLL015W_ERNG_FLIV_NG_Mns1p_complex ER demanosylation I (YLL015W_ERNG_FLIV_NG_sec_Mns1p_complex)
   H2O + YLL015W_M9 -> D-mannose + YLL015W_M8  (endoplasmic reticulum)

16212. YLL015W_M8_COPII_TransM_ERGL1B_sec_Sec12p_Sar1p_Sec23p_Sec24p_Bet1p_Bos1p_complex Pre budding complex forming for soluble proteins (YLL015W_COPII_TransM_ERGL1B_sec_Sec12p_Sar1p_Sec23p_Sec24p_Bet1p_Bos1p_complex)
   H2O + GTP + YLL015W_M8 -> H+ + phosphate + GDP + YLL015W_M8_COP_coated  (endoplasmic reticulum)

16213. YLL015W M9 ERAD misfold sec Kar2p complex (YLL015W_misfold_ERAD_sec_Kar2p_complex)
   39 H2O + 39 ATP + YLL015W_M9 -> 39 H+ + 39 phosphate + 39 ADP + YLL015W_M9_misf  (endoplasmic reticulum)

16214. YLL015W M9 ERAD2B (YLL015W_ERAD2B)
   YLL015W_M9_misf -> YLL015W_M9_misf_G1  (endoplasmic reticulum)

16215. YLL015W_M9_ER demanosylation_s_ERAD3A_sec_Mns1p_complex (YLL015W_ERAD3A_sec_Mns1p_complex)
   H2O + YLL015W_M9_misf_G1 -> D-mannose + YLL015W_M9_misf_G2  (endoplasmic reticulum)

16216. YLL015W_M9_ERNG_FL_NG_Htm1p_Pdi1P complex ER demanosylation (YLL015W_ERAD4A_sec_Mnl1p_Pdi1p_complex)
   H2O + YLL015W_M9_misf_G2 -> D-mannose + YLL015W_M9_misf_G3  (endoplasmic reticulum)

16217. YLL015W M9 GPImisfoldII (YLL015W_ERAD5B)
   YLL015W_M9_misf_G3 -> YLL015W_M9_misf_G4  (endoplasmic reticulum)

16218. YLL015W_M9_Survaliancecplx formation of misfoled protein_Yos9p_Hrd3p_Hrd1p_Usa1p_Der1p (YLL015W_ERADL_sec_Cue1p_Ubc6p_Ubc7p_Yos9p_Hrd1p_Hrd3p_Der1p_Usa1p_complex)
   YLL015W_M9_misf_G4 -> YLL015W_M9_misf_G5  (endoplasmic reticulum)

16219. YLL015W M9 cycle accumulation (YLL015W_cycle_accumulation)
   YLL015W_M9_misf -> YLL015W_M9_misf2  (endoplasmic reticulum)

16220. YLL015W M9 cycle accumulation sec acc kar2p complex (YLL015W_cycle_accumulation_sec_acc_Kar2p_complex)
   390 H2O + 390 ATP + YLL015W_M9_misf2 -> 390 H+ + 390 phosphate + 390 ADP + YLL015W_M9_misfolding_acc  (endoplasmic reticulum)

16221. YLL018C folding into c (YLL018C_folding_c)
   YLL018C_peptide -> YLL018C_folding  (cytoplasm)

16222. YLL018C Misfolding (YLL018C_misfold_c)
   YLL018C_folding -> YLL018C_misfolding  (cytoplasm)

16223. YLL018C Misfolding (YLL018C_degradation_misfolding_c)
   YLL018C_misfolding -> YLL018C_subunit  (cytoplasm)

16224. r_YLL018C_subunit_degradation
   724 H2O + 724 ATP + YLL018C_subunit -> 724 H+ + 724 phosphate + 57 L-glutamate + 12 L-methionine + 43 L-alanine + 23 L-glutamine + 724 ADP + 33 L-aspartate + 32 L-glycine + 36 L-arginine + 16 L-asparagine + 28 L-serine + 3 L-cysteine + 12 L-histidine + 28 L-isoleucine + 26 L-proline + 25 L-threonine + L-tryptophan + 18 L-tyrosine + 56 L-leucine + 48 L-lysine + 28 L-phenylalanine + 33 L-valine  (cytoplasm)

16225. YLL018C_A folding into c (YLL018C_A_folding_c)
   YLL018C_A_peptide -> YLL018C_A_folding  (cytoplasm)

16226. YLL018C_A Misfolding (YLL018C_A_misfold_c)
   YLL018C_A_folding -> YLL018C_A_misfolding  (cytoplasm)

16227. YLL018C_A Misfolding (YLL018C_A_degradation_misfolding_c)
   YLL018C_A_misfolding -> YLL018C_A_subunit  (cytoplasm)

16228. r_YLL018C_A_subunit_degradation
   127 H2O + 127 ATP + YLL018C_A_subunit -> 127 H+ + 127 phosphate + 6 L-glutamate + 7 L-methionine + 5 L-alanine + 4 L-glutamine + 127 ADP + 9 L-aspartate + 7 L-glycine + 5 L-arginine + 7 L-asparagine + 6 L-serine + 4 L-cysteine + 3 L-histidine + L-isoleucine + 7 L-proline + 4 L-threonine + L-tryptophan + 4 L-tyrosine + 11 L-leucine + 6 L-lysine + L-phenylalanine + L-valine  (cytoplasm)

16229. YLL028W_Post_translation_PSTA_sec_RAC_complex
   YLL028W_peptide -> YLL028W_translocate_1  (cytoplasm)

16230. YLL028W_Post_translation_PSTA_sec_Ssa1_Ydj1_Snl1_complex
   H2O + ATP + YLL028W_translocate_1 -> H+ + phosphate + ADP + YLL028W_translocate_2  (cytoplasm)

16231. YLL028W_Post_translation_PSTA_sec_SEC61SEC63C_complex
   YLL028W_translocate_2 -> YLL028W_translocate_3  (cytoplasm)

16232. YLL031C_Post_translation_PSTB_sec_Sgt2_Get4_Get5_complex
   YLL031C_peptide -> YLL031C_translocate_1  (cytoplasm)

16233. YLL031C_Post_translation_PSTB_sec_Get3_complex
   H2O + ATP + YLL031C_translocate_1 -> H+ + phosphate + ADP + YLL031C_translocate_2  (cytoplasm)

16234. YLL043W_Post_translation_PSTA_sec_RAC_complex
   YLL043W_peptide -> YLL043W_translocate_1  (cytoplasm)

16235. YLL043W_Post_translation_PSTA_sec_Ssa1_Ydj1_Snl1_complex
   H2O + ATP + YLL043W_translocate_1 -> H+ + phosphate + ADP + YLL043W_translocate_2  (cytoplasm)

16236. YLL043W_Post_translation_PSTA_sec_SEC61SEC63C_complex
   YLL043W_translocate_2 -> YLL043W_translocate_3  (cytoplasm)

16237. YLL048C_Post_translation_PSTA_sec_RAC_complex
   YLL048C_peptide -> YLL048C_translocate_1  (cytoplasm)

16238. YLL048C_Post_translation_PSTA_sec_Ssa1_Ydj1_Snl1_complex
   H2O + ATP + YLL048C_translocate_1 -> H+ + phosphate + ADP + YLL048C_translocate_2  (cytoplasm)

16239. YLL048C_Post_translation_PSTA_sec_SEC61SEC63C_complex
   YLL048C_translocate_2 -> YLL048C_translocate_3  (cytoplasm)

16240. YLL048C_ERNG_NG_OSTC_complex ER N-glycosylation (YLL048C_ERNG_NG_sec_OSTC_complex)
   2 Glucose(3)Mannose(9)GlucoseNAc(2)-PP-dolichol + YLL048C -> 2 dolichyl phosphate + YLL048C_G3M9  (endoplasmic reticulum)

16241. YLL048C_ERNG_FLI_NG_Cwh41p_complex ER Glycan trimming I (YLL048C_ERNG_FLI_NG_sec_Cwh41p_complex)
   2 H2O + YLL048C_G3M9 -> 2 D-glucose + YLL048C_G2M9  (endoplasmic reticulum)

16242. YLL048C_ERNG_FLII_NG_Rot2p_complex ER Glycan trimming II (YLL048C_ERNG_FLII_NG_sec_Rot2p_complex)
   2 H2O + YLL048C_G2M9 -> 2 D-glucose + YLL048C_G1M9  (endoplasmic reticulum)

16243. YLL048C_ERNG_FLIII_NG_Rot2p_complex ER Glycan trimming III (YLL048C_ERNG_FLIII_NG_sec_Rot2p_complex)
   2 H2O + YLL048C_G1M9 -> 2 D-glucose + YLL048C_M9  (endoplasmic reticulum)

16244. YLL048C_ERNG_FLIV_NG_Mns1p_complex ER demanosylation I (YLL048C_ERNG_FLIV_NG_sec_Mns1p_complex)
   2 H2O + YLL048C_M9 -> 2 D-mannose + YLL048C_M8  (endoplasmic reticulum)

16245. YLL048C_M8_COPII_TransM_ERGL1B_sec_Sec12p_Sar1p_Sec23p_Sec24p_Bet1p_Bos1p_complex Pre budding complex forming for soluble proteins (YLL048C_COPII_TransM_ERGL1B_sec_Sec12p_Sar1p_Sec23p_Sec24p_Bet1p_Bos1p_complex)
   H2O + GTP + YLL048C_M8 -> H+ + phosphate + GDP + YLL048C_M8_COP_coated  (endoplasmic reticulum)

16246. YLL048C M9 ERAD misfold sec Kar2p complex (YLL048C_misfold_ERAD_sec_Kar2p_complex)
   42 H2O + 42 ATP + YLL048C_M9 -> 42 H+ + 42 phosphate + 42 ADP + YLL048C_M9_misf  (endoplasmic reticulum)

16247. YLL048C M9 ERAD2B (YLL048C_ERAD2B)
   YLL048C_M9_misf -> YLL048C_M9_misf_G1  (endoplasmic reticulum)

16248. YLL048C_M9_ER demanosylation_s_ERAD3A_sec_Mns1p_complex (YLL048C_ERAD3A_sec_Mns1p_complex)
   2 H2O + YLL048C_M9_misf_G1 -> 2 D-mannose + YLL048C_M9_misf_G2  (endoplasmic reticulum)

16249. YLL048C_M9_ERNG_FL_NG_Htm1p_Pdi1P complex ER demanosylation (YLL048C_ERAD4A_sec_Mnl1p_Pdi1p_complex)
   2 H2O + YLL048C_M9_misf_G2 -> 2 D-mannose + YLL048C_M9_misf_G3  (endoplasmic reticulum)

16250. YLL048C M9 GPImisfoldII (YLL048C_ERAD5B)
   YLL048C_M9_misf_G3 -> YLL048C_M9_misf_G4  (endoplasmic reticulum)

16251. YLL048C_M9_Survaliancecplx formation of misfoled protein_Yos9p_Hrd3p_Hrd1p_Usa1p_Der1p (YLL048C_ERADL_sec_Cue1p_Ubc6p_Ubc7p_Yos9p_Hrd1p_Hrd3p_Der1p_Usa1p_complex)
   YLL048C_M9_misf_G4 -> YLL048C_M9_misf_G5  (endoplasmic reticulum)

16252. YLL048C M9 cycle accumulation (YLL048C_cycle_accumulation)
   YLL048C_M9_misf -> YLL048C_M9_misf2  (endoplasmic reticulum)

16253. YLL048C M9 cycle accumulation sec acc kar2p complex (YLL048C_cycle_accumulation_sec_acc_Kar2p_complex)
   420 H2O + 420 ATP + YLL048C_M9_misf2 -> 420 H+ + 420 phosphate + 420 ADP + YLL048C_M9_misfolding_acc  (endoplasmic reticulum)

16254. YLL051C signal peptide recognition (YLL051C_co_translation_TC_sec_SRPC_complex)
   YLL051C_peptide -> YLL051C_translocate_1  (cytoplasm)

16255. YLL051C signal peptide recognition (YLL051C_co_translation_TC_sec_SRC_complex)
   YLL051C_translocate_1 -> YLL051C_translocate_2  (cytoplasm)

16256. Biding of YLL051C-SRPC-SRC to the translocator SEC61C SRCPC and SRC dissociation (YLL051C_co_translation_TC_sec_SEC61C_complex)
   2 H2O + 2 GTP + YLL051C_translocate_2 -> H+ + 2 phosphate + 2 GDP + YLL051C_translocate_3  (cytoplasm)

16257. Biding of YLL051C-SRPC-SRC to the translocator SEC61C alternative SRCPC and SRC dissociation (YLL051C_co_translation_TC_sec_SSH1C_complex)
   2 H2O + 2 GTP + YLL051C_translocate_2 -> H+ + 2 phosphate + 2 GDP + YLL051C_translocate_3  (cytoplasm)

16258. YLL051C_ERNG_NG_OSTC_complex ER N-glycosylation (YLL051C_ERNG_NG_sec_OSTC_complex)
   3 Glucose(3)Mannose(9)GlucoseNAc(2)-PP-dolichol + YLL051C -> 3 dolichyl phosphate + YLL051C_G3M9  (endoplasmic reticulum)

16259. YLL051C_ERNG_FLI_NG_Cwh41p_complex ER Glycan trimming I (YLL051C_ERNG_FLI_NG_sec_Cwh41p_complex)
   3 H2O + YLL051C_G3M9 -> 3 D-glucose + YLL051C_G2M9  (endoplasmic reticulum)

16260. YLL051C_ERNG_FLII_NG_Rot2p_complex ER Glycan trimming II (YLL051C_ERNG_FLII_NG_sec_Rot2p_complex)
   3 H2O + YLL051C_G2M9 -> 3 D-glucose + YLL051C_G1M9  (endoplasmic reticulum)

16261. YLL051C_ERNG_FLIII_NG_Rot2p_complex ER Glycan trimming III (YLL051C_ERNG_FLIII_NG_sec_Rot2p_complex)
   3 H2O + YLL051C_G1M9 -> 3 D-glucose + YLL051C_M9  (endoplasmic reticulum)

16262. YLL051C_ERNG_FLIV_NG_Mns1p_complex ER demanosylation I (YLL051C_ERNG_FLIV_NG_sec_Mns1p_complex)
   3 H2O + YLL051C_M9 -> 3 D-mannose + YLL051C_M8  (endoplasmic reticulum)

16263. YLL051C_M8_COPII_TransM_ERGL1B_sec_Sec12p_Sar1p_Sec23p_Sec24p_Bet1p_Bos1p_complex Pre budding complex forming for soluble proteins (YLL051C_COPII_TransM_ERGL1B_sec_Sec12p_Sar1p_Sec23p_Sec24p_Bet1p_Bos1p_complex)
   H2O + GTP + YLL051C_M8 -> H+ + phosphate + GDP + YLL051C_M8_COP_coated  (endoplasmic reticulum)

16264. YLL051C M9 ERAD misfold sec Kar2p complex (YLL051C_misfold_ERAD_sec_Kar2p_complex)
   18 H2O + 18 ATP + YLL051C_M9 -> 18 H+ + 18 phosphate + 18 ADP + YLL051C_M9_misf  (endoplasmic reticulum)

16265. YLL051C M9 ERAD2B (YLL051C_ERAD2B)
   YLL051C_M9_misf -> YLL051C_M9_misf_G1  (endoplasmic reticulum)

16266. YLL051C_M9_ER demanosylation_s_ERAD3A_sec_Mns1p_complex (YLL051C_ERAD3A_sec_Mns1p_complex)
   3 H2O + YLL051C_M9_misf_G1 -> 3 D-mannose + YLL051C_M9_misf_G2  (endoplasmic reticulum)

16267. YLL051C_M9_ERNG_FL_NG_Htm1p_Pdi1P complex ER demanosylation (YLL051C_ERAD4A_sec_Mnl1p_Pdi1p_complex)
   3 H2O + YLL051C_M9_misf_G2 -> 3 D-mannose + YLL051C_M9_misf_G3  (endoplasmic reticulum)

16268. YLL051C M9 GPImisfoldII (YLL051C_ERAD5B)
   YLL051C_M9_misf_G3 -> YLL051C_M9_misf_G4  (endoplasmic reticulum)

16269. YLL051C_M9_Survaliancecplx formation of misfoled protein_Yos9p_Hrd3p_Hrd1p_Usa1p_Der1p (YLL051C_ERADL_sec_Cue1p_Ubc6p_Ubc7p_Yos9p_Hrd1p_Hrd3p_Der1p_Usa1p_complex)
   YLL051C_M9_misf_G4 -> YLL051C_M9_misf_G5  (endoplasmic reticulum)

16270. YLL051C M9 cycle accumulation (YLL051C_cycle_accumulation)
   YLL051C_M9_misf -> YLL051C_M9_misf2  (endoplasmic reticulum)

16271. YLL051C M9 cycle accumulation sec acc kar2p complex (YLL051C_cycle_accumulation_sec_acc_Kar2p_complex)
   180 H2O + 180 ATP + YLL051C_M9_misf2 -> 180 H+ + 180 phosphate + 180 ADP + YLL051C_M9_misfolding_acc  (endoplasmic reticulum)

16272. YLL052C_Post_translation_PSTA_sec_RAC_complex
   YLL052C_peptide -> YLL052C_translocate_1  (cytoplasm)

16273. YLL052C_Post_translation_PSTA_sec_Ssa1_Ydj1_Snl1_complex
   H2O + ATP + YLL052C_translocate_1 -> H+ + phosphate + ADP + YLL052C_translocate_2  (cytoplasm)

16274. YLL052C_Post_translation_PSTA_sec_SEC61SEC63C_complex
   YLL052C_translocate_2 -> YLL052C_translocate_3  (cytoplasm)

16275. YLL053C signal peptide recognition (YLL053C_co_translation_TC_sec_SRPC_complex)
   YLL053C_peptide -> YLL053C_translocate_1  (cytoplasm)

16276. YLL053C signal peptide recognition (YLL053C_co_translation_TC_sec_SRC_complex)
   YLL053C_translocate_1 -> YLL053C_translocate_2  (cytoplasm)

16277. Biding of YLL053C-SRPC-SRC to the translocator SEC61C SRCPC and SRC dissociation (YLL053C_co_translation_TC_sec_SEC61C_complex)
   2 H2O + 2 GTP + YLL053C_translocate_2 -> H+ + 2 phosphate + 2 GDP + YLL053C_translocate_3  (cytoplasm)

16278. Biding of YLL053C-SRPC-SRC to the translocator SEC61C alternative SRCPC and SRC dissociation (YLL053C_co_translation_TC_sec_SSH1C_complex)
   2 H2O + 2 GTP + YLL053C_translocate_2 -> H+ + 2 phosphate + 2 GDP + YLL053C_translocate_3  (cytoplasm)

16279. YLL057C folding into c (YLL057C_folding_c)
   YLL057C_peptide -> YLL057C_folding  (cytoplasm)

16280. YLL057C Misfolding (YLL057C_misfold_c)
   YLL057C_folding -> YLL057C_misfolding  (cytoplasm)

16281. YLL057C Misfolding (YLL057C_degradation_misfolding_c)
   YLL057C_misfolding -> YLL057C_subunit  (cytoplasm)

16282. r_YLL057C_subunit_degradation
   535 H2O + 535 ATP + YLL057C_subunit -> 535 H+ + 535 phosphate + 28 L-glutamate + 2 L-methionine + 23 L-alanine + 18 L-glutamine + 535 ADP + 28 L-aspartate + 23 L-glycine + 22 L-arginine + 19 L-asparagine + 30 L-serine + L-cysteine + 19 L-histidine + 19 L-isoleucine + 27 L-proline + 21 L-threonine + 5 L-tryptophan + 16 L-tyrosine + 40 L-leucine + 26 L-lysine + 20 L-phenylalanine + 26 L-valine  (cytoplasm)

16283. YLL058W folding into c (YLL058W_folding_c)
   YLL058W_peptide -> YLL058W_folding  (cytoplasm)

16284. YLL058W Misfolding (YLL058W_misfold_c)
   YLL058W_folding -> YLL058W_misfolding  (cytoplasm)

16285. YLL058W Misfolding (YLL058W_degradation_misfolding_c)
   YLL058W_misfolding -> YLL058W_subunit  (cytoplasm)

16286. r_YLL058W_subunit_degradation
   747 H2O + 747 ATP + YLL058W_subunit -> 747 H+ + 747 phosphate + 47 L-glutamate + 7 L-methionine + 35 L-alanine + 11 L-glutamine + 747 ADP + 25 L-aspartate + 41 L-glycine + 25 L-arginine + 33 L-asparagine + 46 L-serine + 11 L-cysteine + 6 L-histidine + 24 L-isoleucine + 28 L-proline + 28 L-threonine + 6 L-tryptophan + 19 L-tyrosine + 58 L-leucine + 46 L-lysine + 36 L-phenylalanine + 44 L-valine  (cytoplasm)

16287. YLL061W_Post_translation_PSTA_sec_RAC_complex
   YLL061W_peptide -> YLL061W_translocate_1  (cytoplasm)

16288. YLL061W_Post_translation_PSTA_sec_Ssa1_Ydj1_Snl1_complex
   H2O + ATP + YLL061W_translocate_1 -> H+ + phosphate + ADP + YLL061W_translocate_2  (cytoplasm)

16289. YLL061W_Post_translation_PSTA_sec_SEC61SEC63C_complex
   YLL061W_translocate_2 -> YLL061W_translocate_3  (cytoplasm)

16290. YLL062C folding into c (YLL062C_folding_c)
   YLL062C_peptide -> YLL062C_folding  (cytoplasm)

16291. YLL062C Misfolding (YLL062C_misfold_c)
   YLL062C_folding -> YLL062C_misfolding  (cytoplasm)

16292. YLL062C Misfolding (YLL062C_degradation_misfolding_c)
   YLL062C_misfolding -> YLL062C_subunit  (cytoplasm)

16293. r_YLL062C_subunit_degradation
   421 H2O + 421 ATP + YLL062C_subunit -> 421 H+ + 421 phosphate + 26 L-glutamate + 8 L-methionine + 15 L-alanine + 7 L-glutamine + 421 ADP + 17 L-aspartate + 23 L-glycine + 12 L-arginine + 21 L-asparagine + 23 L-serine + 4 L-cysteine + 8 L-histidine + 32 L-isoleucine + 17 L-proline + 16 L-threonine + 6 L-tryptophan + 12 L-tyrosine + 27 L-leucine + 21 L-lysine + 15 L-phenylalanine + 15 L-valine  (cytoplasm)

16294. YLR011W folding into c (YLR011W_folding_c)
   YLR011W_peptide -> YLR011W_folding  (cytoplasm)

16295. YLR011W Misfolding (YLR011W_misfold_c)
   YLR011W_folding -> YLR011W_misfolding  (cytoplasm)

16296. YLR011W Misfolding (YLR011W_degradation_misfolding_c)
   YLR011W_misfolding -> YLR011W_subunit  (cytoplasm)

16297. r_YLR011W_subunit_degradation
   248 H2O + 248 ATP + YLR011W_subunit -> 248 H+ + 248 phosphate + 13 L-glutamate + 4 L-methionine + 13 L-alanine + 10 L-glutamine + 248 ADP + 11 L-aspartate + 12 L-glycine + 7 L-arginine + 8 L-asparagine + 10 L-serine + 3 L-cysteine + 5 L-histidine + 19 L-isoleucine + 10 L-proline + 6 L-threonine + 3 L-tryptophan + 7 L-tyrosine + 18 L-leucine + 13 L-lysine + L-phenylalanine + 19 L-valine  (cytoplasm)

16298. YLR017W folding into c (YLR017W_folding_c)
   YLR017W_peptide -> YLR017W_folding  (cytoplasm)

16299. YLR017W Misfolding (YLR017W_misfold_c)
   YLR017W_folding -> YLR017W_misfolding  (cytoplasm)

16300. YLR017W Misfolding (YLR017W_degradation_misfolding_c)
   YLR017W_misfolding -> YLR017W_subunit  (cytoplasm)

16301. r_YLR017W_subunit_degradation
   438 H2O + 438 ATP + YLR017W_subunit -> 438 H+ + 438 phosphate + 23 L-glutamate + 15 L-methionine + 19 L-alanine + 9 L-glutamine + 438 ADP + 11 L-aspartate + 22 L-glycine + 15 L-arginine + 19 L-asparagine + 25 L-serine + 6 L-cysteine + 11 L-histidine + 24 L-isoleucine + 22 L-proline + 21 L-threonine + 3 L-tryptophan + 11 L-tyrosine + 24 L-leucine + 20 L-lysine + 17 L-phenylalanine + 21 L-valine  (cytoplasm)

16302. YLR020C signal peptide recognition (YLR020C_co_translation_TC_sec_SRPC_complex)
   YLR020C_peptide -> YLR020C_translocate_1  (cytoplasm)

16303. YLR020C signal peptide recognition (YLR020C_co_translation_TC_sec_SRC_complex)
   YLR020C_translocate_1 -> YLR020C_translocate_2  (cytoplasm)

16304. Biding of YLR020C-SRPC-SRC to the translocator SEC61C SRCPC and SRC dissociation (YLR020C_co_translation_TC_sec_SEC61C_complex)
   2 H2O + 2 GTP + YLR020C_translocate_2 -> H+ + 2 phosphate + 2 GDP + YLR020C_translocate_3  (cytoplasm)

16305. Biding of YLR020C-SRPC-SRC to the translocator SEC61C alternative SRCPC and SRC dissociation (YLR020C_co_translation_TC_sec_SSH1C_complex)
   2 H2O + 2 GTP + YLR020C_translocate_2 -> H+ + 2 phosphate + 2 GDP + YLR020C_translocate_3  (cytoplasm)

16306. YLR027C folding into c (YLR027C_folding_c)
   YLR027C_peptide -> YLR027C_folding  (cytoplasm)

16307. YLR027C Misfolding (YLR027C_misfold_c)
   YLR027C_folding -> YLR027C_misfolding  (cytoplasm)

16308. YLR027C Misfolding (YLR027C_degradation_misfolding_c)
   YLR027C_misfolding -> YLR027C_subunit  (cytoplasm)

16309. r_YLR027C_subunit_degradation
   543 H2O + 543 ATP + YLR027C_subunit -> 543 H+ + 543 phosphate + 19 L-glutamate + 9 L-methionine + 42 L-alanine + 19 L-glutamine + 543 ADP + 20 L-aspartate + 28 L-glycine + 13 L-arginine + 20 L-asparagine + 29 L-serine + 4 L-cysteine + 13 L-histidine + 24 L-isoleucine + 18 L-proline + 27 L-threonine + 6 L-tryptophan + 14 L-tyrosine + 38 L-leucine + 29 L-lysine + 19 L-phenylalanine + 28 L-valine  (cytoplasm)

16310. YLR028C folding into c (YLR028C_folding_c)
   YLR028C_peptide -> YLR028C_folding  (cytoplasm)

16311. YLR028C Misfolding (YLR028C_misfold_c)
   YLR028C_folding -> YLR028C_misfolding  (cytoplasm)

16312. YLR028C Misfolding (YLR028C_degradation_misfolding_c)
   YLR028C_misfolding -> YLR028C_subunit  (cytoplasm)

16313. r_YLR028C_subunit_degradation
   768 H2O + 768 ATP + YLR028C_subunit -> 768 H+ + 768 phosphate + 35 L-glutamate + 10 L-methionine + 55 L-alanine + 24 L-glutamine + 768 ADP + 38 L-aspartate + 37 L-glycine + 25 L-arginine + 29 L-asparagine + 40 L-serine + 7 L-cysteine + 12 L-histidine + 33 L-isoleucine + 27 L-proline + 25 L-threonine + 5 L-tryptophan + 19 L-tyrosine + 53 L-leucine + 42 L-lysine + 25 L-phenylalanine + 51 L-valine  (cytoplasm)

16314. YLR038C_Post_translation_PSTA_sec_RAC_complex
   YLR038C_peptide -> YLR038C_translocate_1  (cytoplasm)

16315. YLR038C_Post_translation_PSTA_sec_Ssa1_Ydj1_Snl1_complex
   H2O + ATP + YLR038C_translocate_1 -> H+ + phosphate + ADP + YLR038C_translocate_2  (cytoplasm)

16316. YLR038C_Post_translation_PSTA_sec_SEC61SEC63C_complex
   YLR038C_translocate_2 -> YLR038C_translocate_3  (cytoplasm)

16317. YLR043C_Post_translation_PSTA_sec_RAC_complex
   YLR043C_peptide -> YLR043C_translocate_1  (cytoplasm)

16318. YLR043C_Post_translation_PSTA_sec_Ssa1_Ydj1_Snl1_complex
   H2O + ATP + YLR043C_translocate_1 -> H+ + phosphate + ADP + YLR043C_translocate_2  (cytoplasm)

16319. YLR043C_Post_translation_PSTA_sec_SEC61SEC63C_complex
   YLR043C_translocate_2 -> YLR043C_translocate_3  (cytoplasm)

16320. YLR044C folding into c (YLR044C_folding_c)
   YLR044C_peptide -> YLR044C_folding  (cytoplasm)

16321. YLR044C Misfolding (YLR044C_misfold_c)
   YLR044C_folding -> YLR044C_misfolding  (cytoplasm)

16322. YLR044C Misfolding (YLR044C_degradation_misfolding_c)
   YLR044C_misfolding -> YLR044C_subunit  (cytoplasm)

16323. r_YLR044C_subunit_degradation
   731 H2O + 731 ATP + YLR044C_subunit -> 731 H+ + 731 phosphate + 30 L-glutamate + 14 L-methionine + 54 L-alanine + 22 L-glutamine + 731 ADP + 29 L-aspartate + 42 L-glycine + 15 L-arginine + 29 L-asparagine + 30 L-serine + 4 L-cysteine + 12 L-histidine + 37 L-isoleucine + 26 L-proline + 44 L-threonine + 7 L-tryptophan + 17 L-tyrosine + 54 L-leucine + 35 L-lysine + 23 L-phenylalanine + 40 L-valine  (cytoplasm)

16324. YLR047C_Post_translation_PSTA_sec_RAC_complex
   YLR047C_peptide -> YLR047C_translocate_1  (cytoplasm)

16325. YLR047C_Post_translation_PSTA_sec_Ssa1_Ydj1_Snl1_complex
   H2O + ATP + YLR047C_translocate_1 -> H+ + phosphate + ADP + YLR047C_translocate_2  (cytoplasm)

16326. YLR047C_Post_translation_PSTA_sec_SEC61SEC63C_complex
   YLR047C_translocate_2 -> YLR047C_translocate_3  (cytoplasm)

16327. YLR047C_ERNG_NG_OSTC_complex ER N-glycosylation (YLR047C_ERNG_NG_sec_OSTC_complex)
   3 Glucose(3)Mannose(9)GlucoseNAc(2)-PP-dolichol + YLR047C -> 3 dolichyl phosphate + YLR047C_G3M9  (endoplasmic reticulum)

16328. YLR047C_ERNG_FLI_NG_Cwh41p_complex ER Glycan trimming I (YLR047C_ERNG_FLI_NG_sec_Cwh41p_complex)
   3 H2O + YLR047C_G3M9 -> 3 D-glucose + YLR047C_G2M9  (endoplasmic reticulum)

16329. YLR047C_ERNG_FLII_NG_Rot2p_complex ER Glycan trimming II (YLR047C_ERNG_FLII_NG_sec_Rot2p_complex)
   3 H2O + YLR047C_G2M9 -> 3 D-glucose + YLR047C_G1M9  (endoplasmic reticulum)

16330. YLR047C_ERNG_FLIII_NG_Rot2p_complex ER Glycan trimming III (YLR047C_ERNG_FLIII_NG_sec_Rot2p_complex)
   3 H2O + YLR047C_G1M9 -> 3 D-glucose + YLR047C_M9  (endoplasmic reticulum)

16331. YLR047C_ERNG_FLIV_NG_Mns1p_complex ER demanosylation I (YLR047C_ERNG_FLIV_NG_sec_Mns1p_complex)
   3 H2O + YLR047C_M9 -> 3 D-mannose + YLR047C_M8  (endoplasmic reticulum)